AGORA2 Escherichia fergusonii B253: Purine synthesis
Organism: Escherichia fergusonii B253
13 reactions and 13 genes.

- N6-(1,2-Dicarboxyethyl)-AMP <=> AMP + Fumarate in the cytosol. adenylsuccinate lyase (EC 4.3.2.2), encoded by ERIG_RS14895.
- (S)-2-[5-Amino-1-(5-phospho-D-ribosyl)imidazole-4-carboxamido]succinate <=> 5-Amino-1-(5-Phospho-D-ribosyl)imidazole-4-carboxamide + Fumarate in the cytosol. adenylosuccinate lyase (EC 4.3.2.2), encoded by ERIG_RS14895.
- 10-Formyltetrahydrofolate + 5-Amino-1-(5-Phospho-D-ribosyl)imidazole-4-carboxamide <=> 5-Formamido-1-(5-phospho-D-ribosyl)imidazole-4-carboxamide + 5,6,7,8-Tetrahydrofolate in the cytosol. Phosphoribosylaminoimidazolecarboxamide Formyltransferase (EC 2.1.2.3), encoded by 550694.3.4621_12.peg.
- Water + IMP <=> 5-Formamido-1-(5-phospho-D-ribosyl)imidazole-4-carboxamide in the cytosol. IMP Cyclohydrolase (EC 2.1.2.3, 3.5.4.10), encoded by 550694.3.4621_12.peg.
- L-glutamine + Water + 5-Phospho-alpha-D-ribose 1-diphosphate => L-glutamate + Diphosphate + 5-Phospho-beta-D-ribosylamine in the cytosol. Glutamine Phosphoribosyldiphosphate Amidotransferase (EC 2.4.2.14), encoded by 550694.3.2541.peg.
- ATP + Glycine + 5-Phospho-beta-D-ribosylamine => ADP + N1-(5-Phospho-D-ribosyl)glycinamide + proton + hydrogenphosphate in the cytosol. phosphoribosylglycinamide synthetase (EC 6.3.4.13), encoded by 550694.3.4620.peg.
- 10-Formyltetrahydrofolate + N1-(5-Phospho-D-ribosyl)glycinamide => N2-Formyl-N1-(5-phospho-D-ribosyl)glycinamide + proton + 5,6,7,8-Tetrahydrofolate in the cytosol. phosphoribosylglycinamide formyltransferase, irreversible (EC 2.1.2.2), encoded by 550694.3.2075_4.peg or 550694.3.2682_3.peg.
- ATP + N2-Formyl-N1-(5-phospho-D-ribosyl)glycinamide + L-glutamine + Water => ADP + 2-(Formamido)-N1-(5-phospho-D-ribosyl)acetamidine + L-glutamate + proton + hydrogenphosphate in the cytosol. Phosphoribosylformylglycinamidine Synthase (EC 6.3.5.3), encoded by 550694.3.2779_5_6.peg or 550694.3.2779_5_6.peg.
- ATP + 2-(Formamido)-N1-(5-phospho-D-ribosyl)acetamidine => ADP + 5-amino-1-(5-phospho-D-ribosyl)imidazole + 2 proton + hydrogenphosphate in the cytosol. phosphoribosylaminoimidazole synthase (EC 6.3.3.1), encoded by 550694.3.2681_8.peg.
- 5-amino-1-(5-phospho-D-ribosyl)imidazole + ATP + Bicarbonate => 5-amino-1-(5-phospho-D-ribosyl)imidazole-4-carboxylate + ADP + proton + hydrogenphosphate in the cytosol. Phosphoribosylaminoimidazole carboxylase (EC 4.1.1.21), encoded by 550694.3.2737_22.peg or 550694.3.2738_9.peg.
- 5-amino-1-(5-phospho-D-ribosyl)imidazole-4-carboxylate + L-aspartate + ATP => (S)-2-[5-Amino-1-(5-phospho-D-ribosyl)imidazole-4-carboxamido]succinate + ADP + proton + hydrogenphosphate in the cytosol. phosphoribosylaminoimidazolesuccinocarboxamide synthase (EC 6.3.2.6), encoded by 550694.3.2659_10.peg.
- ATP + Formate + N1-(5-Phospho-D-ribosyl)glycinamide => ADP + N2-Formyl-N1-(5-phospho-D-ribosyl)glycinamide + proton + hydrogenphosphate in the cytosol. GAR transformylase-T (EC 2.1.2.-), encoded by ERIG_RS12210.
- ATP + Inosine => ADP + proton + IMP in the cytosol. Insosine Kinase (EC 2.7.1.73), encoded by ERIG_RS08850.